Metabolic pathways - Thioclava nitratireducens (part 3 of 8)
KEGG pathway thw01100
Organism: Thioclava nitratireducens (Prokaryotes > Bacteria > Alphaproteobacteria > Thioclava)
Genes are placed on KEGG's reference pathway by orthology. The organism may not use every step.

Glycine cleavage system (module M00621, complete in this genome):
3) Dihydrolipoylprotein <=> Lipoylprotein. Dihydrolipoylprotein + NAD+ <=> Lipoylprotein + NADH + H+ (R03815, EC 1.8.1.4). Catalysed by dihydrolipoyl dehydrogenase: BMG03_06615, BMG03_07570, BMG03_08915.
4) From the substrate of step 2: Glycine + Tetrahydrofolate <=> Ammonia + 5,10-Methylenetetrahydrofolate. Glycine + Tetrahydrofolate + NAD+ <=> 5,10-Methylenetetrahydrofolate + Ammonia + CO2 + NADH + H+ (R01221, EC 1.4.1.27). Catalysed by glycine cleavage system P protein (glycine dehydrogenase): BMG03_06955; dihydrolipoyl dehydrogenase: BMG03_06615, BMG03_07570, BMG03_08915; glycine cleavage system T protein (aminomethyltransferase): gcvT; glycine cleavage system H protein: BMG03_06950.

Leucine biosynthesis, 2-oxoisovalerate => 2-oxoisocaproate (module M00432, complete in this genome):
1) 3-Methyl-2-oxobutanoic acid + Acetyl-CoA <=> alpha-Isopropylmalate. alpha-Isopropylmalate + CoA <=> Acetyl-CoA + 3-Methyl-2-oxobutanoic acid + H2O (R01213, EC 2.3.3.13). Catalysed by 2-isopropylmalate synthase: BMG03_10400, BMG03_15870.
2) alpha-Isopropylmalate => (2R,3S)-3-Isopropylmalate. alpha-Isopropylmalate <=> 2-Isopropylmaleate + H2O (R03968, EC 4.2.1.33). Catalysed by 3-isopropylmalate/(R)-2-methylmalate dehydratase large subunit: BMG03_01870; 3-isopropylmalate/(R)-2-methylmalate dehydratase small subunit: BMG03_01865. Then: (2R,3S)-3-Isopropylmalate <=> 2-Isopropylmaleate + H2O (R04001, EC 4.2.1.33). Catalysed by 3-isopropylmalate/(R)-2-methylmalate dehydratase large subunit: BMG03_01870; 3-isopropylmalate/(R)-2-methylmalate dehydratase small subunit: BMG03_01865.
3) (2R,3S)-3-Isopropylmalate <=> 4-Methyl-2-oxopentanoate. (2R,3S)-3-Isopropylmalate + NAD+ <=> (2S)-2-Isopropyl-3-oxosuccinate + NADH + H+ (R04426, EC 1.1.1.85). Catalysed by 3-isopropylmalate dehydrogenase: BMG03_01840. Then: 4-Methyl-2-oxopentanoate + CO2 <=> (2S)-2-Isopropyl-3-oxosuccinate (R01652). Non-enzymatic.

Fatty acid biosynthesis, initiation (module M00082, complete in this genome):
1) Acetyl-CoA <=> Malonyl-CoA. ATP + Acetyl-CoA + HCO3- <=> ADP + Orthophosphate + Malonyl-CoA (R00742, EC 6.4.1.2). Catalysed by acetyl-CoA carboxylase, biotin carboxylase subunit: BMG03_07650, BMG03_12640; acetyl-CoA carboxylase carboxyl transferase subunit alpha: BMG03_17140; acetyl-CoA carboxylase carboxyl transferase subunit beta: BMG03_01270; acetyl-CoA carboxylase biotin carboxyl carrier protein: BMG03_07655, BMG03_12645.
2) Malonyl-CoA <=> Malonyl-[acyl-carrier protein]. Malonyl-CoA + Acyl-carrier protein <=> CoA + Malonyl-[acyl-carrier protein] (R01626, EC 2.3.1.39). Catalysed by [acyl-carrier-protein] S-malonyltransferase: BMG03_12200.
3) From the substrate of step 1: Acetyl-CoA <=> Acetyl-[acyl-carrier protein]. Reaction R01624. No gene is listed for this step.
4) Acetyl-[acyl-carrier protein] + Malonyl-[acyl-carrier protein] <=> Acetoacetyl-[acp]. Reaction R04355 (BMG03_14875, BMG03_12175), as in step 1 of module M00083.
- Alternative to steps 3-4: Acetyl-CoA + Malonyl-[acyl-carrier protein] <=> Acetoacetyl-[acp]. Acetyl-CoA + Malonyl-[acyl-carrier protein] <=> Acetoacetyl-[acp] + CoA + CO2 (R10707, EC 2.3.1.180). Catalysed by 3-oxoacyl-[acyl-carrier-protein] synthase III: BMG03_13365.

dTDP-L-Rha biosynthesis, Glc-1P => dTDP-L-Rha (module M00793, complete in this genome):
1) D-Glucose 1-phosphate <=> dTDP-glucose. dTTP + D-Glucose 1-phosphate <=> Diphosphate + dTDP-glucose (R02328, EC 2.7.7.24). Catalysed by glucose-1-phosphate thymidylyltransferase: BMG03_01810, BMG03_04680.
2) dTDP-glucose <=> dTDP-4-oxo-6-deoxy-D-glucose. dTDP-glucose <=> dTDP-4-oxo-6-deoxy-D-glucose + H2O (R06513, EC 4.2.1.46). Catalysed by dTDP-glucose 4,6-dehydratase: BMG03_01820, BMG03_04690.
3) dTDP-4-oxo-6-deoxy-D-glucose <=> dTDP-4-dehydro-beta-L-rhamnose (R06514, EC 5.1.3.13). Catalysed by dTDP-4-dehydrorhamnose 3,5-epimerase: BMG03_01825, BMG03_04695.
4) dTDP-4-dehydro-beta-L-rhamnose <=> dTDP-L-rhamnose. dTDP-L-rhamnose + NADP+ <=> dTDP-4-dehydro-beta-L-rhamnose + NADPH + H+ (R02777, EC 1.1.1.133). Catalysed by dTDP-4-dehydrorhamnose reductase: BMG03_01815, BMG03_04685.

Lipoic acid biosynthesis, plants and bacteria, octanoyl-ACP => dihydrolipoyl-E2/H (module M00881, complete in this genome):
1) Octanoyl-[acp] <=> [Lipoyl-carrier protein E2]-N6-octanoyl-L-lysine. Octanoyl-[acp] + Lipoyl-carrier protein E2 <=> [Lipoyl-carrier protein E2]-N6-octanoyl-L-lysine + Acyl-carrier protein (R12427, EC 2.3.1.181). Catalysed by lipoyl(octanoyl) transferase: BMG03_06395.
2) [Lipoyl-carrier protein E2]-N6-octanoyl-L-lysine <=> Enzyme N6-(dihydrolipoyl)lysine. [Lipoyl-carrier protein E2]-N6-octanoyl-L-lysine + [Fe-S] cluster scaffold protein carrying a [4Fe-4S]2+ cluster + 2 S-Adenosyl-L-methionine + 2 Reduced [2Fe-2S] ferredoxin + 8 H+ <=> Enzyme N6-(dihydrolipoyl)lysine + [Fe-S] cluster scaffold protein + 2 Hydrogen sulfide + 4 Fe2+ + 2 L-Methionine + 2 5'-Deoxyadenosine + 2 Oxidized [2Fe-2S] ferredoxin (R12423, EC 2.8.1.8). Catalysed by lipoyl synthase: BMG03_09135.
3) From the substrate of step 1: Octanoyl-[acp] <=> [Glycine cleavage system H]-N6-octanoyl-L-lysine. Octanoyl-[acp] + Glycine cleavage system H <=> [Glycine cleavage system H]-N6-octanoyl-L-lysine + Acyl-carrier protein (R12428, EC 2.3.1.181). Catalysed by lipoyl(octanoyl) transferase: BMG03_06395.
4) [Glycine cleavage system H]-N6-octanoyl-L-lysine <=> Dihydrolipoylprotein. [Glycine cleavage system H]-N6-octanoyl-L-lysine + [Fe-S] cluster scaffold protein carrying a [4Fe-4S]2+ cluster + 2 S-Adenosyl-L-methionine + 2 Reduced [2Fe-2S] ferredoxin + 8 H+ <=> Dihydrolipoylprotein + [Fe-S] cluster scaffold protein + 2 Hydrogen sulfide + 4 Fe2+ + 2 L-Methionine + 2 5'-Deoxyadenosine + 2 Oxidized [2Fe-2S] ferredoxin (R12424, EC 2.8.1.8). Catalysed by lipoyl synthase: BMG03_09135.

Guanine ribonucleotide degradation, GMP => Urate (module M00959, complete in this genome):
1) GMP <=> Guanosine. GMP + H2O <=> Guanosine + Orthophosphate (R01227, EC 3.1.3.5). Catalysed by 5'/3'-nucleotidase: BMG03_14375; 5'-nucleotidase / UDP-sugar diphosphatase: BMG03_11890.
2) Guanosine <=> Guanine. Guanosine + Orthophosphate <=> Guanine + alpha-D-Ribose 1-phosphate (R02147, EC 2.4.2.1). Catalysed by purine-nucleoside phosphorylase: BMG03_18245; purine-nucleoside/S-methyl-5'-thioadenosine phosphorylase / adenosine deaminase: BMG03_16580.
3) Guanine <=> Xanthine. Guanine + H2O <=> Xanthine + Ammonia (R01676, EC 3.5.4.3). Catalysed by guanine deaminase: BMG03_07080.
4) Xanthine <=> Urate. Reaction R02103 (BMG03_06175, BMG03_06180, BMG03_15935, BMG03_15940, BMG03_06185), as in step 7 of module M00958.

Thiamine salvage pathway, HMP/HET => TMP (module M00899, complete in this genome):
1) 5-(2-Hydroxyethyl)-4-methylthiazole <=> 4-Methyl-5-(2-phosphooxyethyl)thiazole. ATP + 5-(2-Hydroxyethyl)-4-methylthiazole <=> ADP + 4-Methyl-5-(2-phosphooxyethyl)thiazole (R04448, EC 2.7.1.50). Catalysed by hydroxyethylthiazole kinase: BMG03_05650.
2) New starting compound: 4-Amino-5-hydroxymethyl-2-methylpyrimidine <=> 4-Amino-2-methyl-5-(phosphooxymethyl)pyrimidine. ATP + 4-Amino-5-hydroxymethyl-2-methylpyrimidine <=> ADP + 4-Amino-2-methyl-5-(phosphooxymethyl)pyrimidine (R03471, EC 2.7.1.49). Catalysed by hydroxymethylpyrimidine/phosphomethylpyrimidine kinase: BMG03_05660.
3) 4-Amino-2-methyl-5-(phosphooxymethyl)pyrimidine <=> 4-Amino-5-hydroxymethyl-2-methylpyrimidine diphosphate. ATP + 4-Amino-2-methyl-5-(phosphooxymethyl)pyrimidine <=> ADP + 4-Amino-5-hydroxymethyl-2-methylpyrimidine diphosphate (R04509, EC 2.7.4.7). Catalysed by hydroxymethylpyrimidine/phosphomethylpyrimidine kinase: BMG03_05660.
4) 4-Amino-5-hydroxymethyl-2-methylpyrimidine diphosphate + 4-Methyl-5-(2-phosphooxyethyl)thiazole <=> Thiamin monophosphate. 4-Amino-5-hydroxymethyl-2-methylpyrimidine diphosphate + 4-Methyl-5-(2-phosphooxyethyl)thiazole <=> Diphosphate + Thiamin monophosphate (R03223, EC 2.5.1.3). Catalysed by thiamine-phosphate pyrophosphorylase: BMG03_04350, BMG03_05655, BMG03_11605.

Serine biosynthesis, glycerate-3P => serine (module M00020, complete in this genome):
1) 3-Phospho-D-glycerate <=> 3-Phosphonooxypyruvate. 3-Phospho-D-glycerate + NAD+ <=> 3-Phosphonooxypyruvate + NADH + H+ (R01513, EC 1.1.1.95). Catalysed by D-3-phosphoglycerate dehydrogenase / 2-oxoglutarate reductase: BMG03_00735, BMG03_15465, BMG03_19710.
2) 3-Phosphonooxypyruvate <=> O-Phospho-L-serine. O-Phospho-L-serine + 2-Oxoglutarate <=> 3-Phosphonooxypyruvate + L-Glutamate (R04173, EC 2.6.1.52). Catalysed by phosphoserine aminotransferase: BMG03_00730.
3) O-Phospho-L-serine <=> L-Serine. O-Phospho-L-serine + H2O <=> L-Serine + Orthophosphate (R00582, EC 3.1.3.3). Catalysed by phosphoserine phosphatase: BMG03_00720.

Proline biosynthesis, glutamate => proline (module M00015, complete in this genome):
1) L-Glutamate <=> L-Glutamyl 5-phosphate. ATP + L-Glutamate <=> ADP + L-Glutamyl 5-phosphate (R00239, EC 2.7.2.11). Catalysed by glutamate 5-kinase: BMG03_13305.
2) L-Glutamyl 5-phosphate <=> L-Glutamate 5-semialdehyde. L-Glutamate 5-semialdehyde + Orthophosphate + NADP+ <=> L-Glutamyl 5-phosphate + NADPH + H+ (R03313, EC 1.2.1.41). Catalysed by glutamate-5-semialdehyde dehydrogenase: BMG03_09705.
3) L-Glutamate 5-semialdehyde <=> (S)-1-Pyrroline-5-carboxylate. L-Glutamate 5-semialdehyde <=> (S)-1-Pyrroline-5-carboxylate + H2O (R03314). Non-enzymatic.
4) (S)-1-Pyrroline-5-carboxylate <=> L-Proline. L-Proline + NADP+ <=> (S)-1-Pyrroline-5-carboxylate + NADPH + H+ (R01251, EC 1.5.1.2). Catalysed by pyrroline-5-carboxylate reductase: BMG03_06805, BMG03_14885.

Propanoyl-CoA metabolism, propanoyl-CoA => succinyl-CoA (module M00741, complete in this genome):
1) Propanoyl-CoA <=> (S)-Methylmalonyl-CoA. ATP + Propanoyl-CoA + HCO3- <=> ADP + Orthophosphate + (S)-Methylmalonyl-CoA (R01859, EC 6.4.1.3). Catalysed by propionyl-CoA carboxylase alpha subunit: BMG03_13590; propionyl-CoA carboxylase beta subunit: BMG03_13610.
2) (S)-Methylmalonyl-CoA <=> (R)-Methylmalonyl-CoA. (R)-Methylmalonyl-CoA <=> (S)-Methylmalonyl-CoA (R02765, EC 5.1.99.1). Catalysed by methylmalonyl-CoA/ethylmalonyl-CoA epimerase: BMG03_16295.
3) (R)-Methylmalonyl-CoA <=> Succinyl-CoA (R00833, EC 5.4.99.2). Catalysed by methylmalonyl-CoA mutase: BMG03_13580.

UDP-Glc biosynthesis, Glc => UDP-Glc (module M00549, complete in this genome):
1) alpha-D-Glucose <=> alpha-D-Glucose 6-phosphate. Reaction R01786 (BMG03_10465), as in step 1 of module M00001.
2) alpha-D-Glucose 6-phosphate <=> D-Glucose 1-phosphate. D-Glucose 1-phosphate <=> alpha-D-Glucose 6-phosphate (R00959, EC 5.4.2.2). Catalysed by phosphoglucomutase: BMG03_10855.
3) D-Glucose 1-phosphate <=> UDP-glucose. UTP + D-Glucose 1-phosphate <=> Diphosphate + UDP-glucose (R00289, EC 2.7.7.9). Catalysed by UTP--glucose-1-phosphate uridylyltransferase: BMG03_01595.

Betaine biosynthesis, choline => betaine (module M00555, complete in this genome):
1) Choline <=> Betaine aldehyde. Choline + Acceptor <=> Betaine aldehyde + Reduced acceptor (R01025, EC 1.1.99.1). Catalysed by choline dehydrogenase: BMG03_13635.
2) Betaine aldehyde <=> Betaine. Betaine aldehyde + NAD+ + H2O <=> Betaine + NADH + 2 H+ (R02565, EC 1.2.1.8). Catalysed by betaine-aldehyde dehydrogenase: BMG03_13640, BMG03_15675. Alternatively: Betaine aldehyde + NADP+ + H2O <=> Betaine + NADPH + 2 H+ (R02566, EC 1.2.1.8). Catalysed by betaine-aldehyde dehydrogenase: BMG03_13640, BMG03_15675.

Phosphatidylethanolamine (PE) biosynthesis, PA => PS => PE (module M00093, complete in this genome):
1) Phosphatidate <=> CDP-diacylglycerol. CTP + Phosphatidate <=> Diphosphate + CDP-diacylglycerol (R01799, EC 2.7.7.41). Catalysed by phosphatidate cytidylyltransferase: BMG03_11340.
2) CDP-diacylglycerol <=> Phosphatidylserine. CDP-diacylglycerol + L-Serine <=> CMP + Phosphatidylserine (R01800, EC 2.7.8.8). Catalysed by CDP-diacylglycerol---serine O-phosphatidyltransferase: BMG03_13265.
3) Phosphatidylserine <=> Phosphatidylethanolamine. Phosphatidylserine <=> Phosphatidylethanolamine + CO2 (R02055, EC 4.1.1.65). Catalysed by phosphatidylserine decarboxylase: BMG03_13270.

Arginine biosynthesis, ornithine => arginine (module M00844, complete in this genome):
1) Carbamoyl phosphate + L-Ornithine <=> L-Citrulline. Carbamoyl phosphate + L-Ornithine <=> Orthophosphate + L-Citrulline (R01398, EC 2.1.3.3). Catalysed by ornithine carbamoyltransferase: BMG03_06495.
2) L-Citrulline + L-Aspartate <=> N-(L-Arginino)succinate. ATP + L-Citrulline + L-Aspartate <=> AMP + Diphosphate + N-(L-Arginino)succinate (R01954, EC 6.3.4.5). Catalysed by argininosuccinate synthase: BMG03_01415.
3) N-(L-Arginino)succinate <=> L-Arginine + Fumarate. N-(L-Arginino)succinate <=> Fumarate + L-Arginine (R01086, EC 4.3.2.1). Catalysed by argininosuccinate lyase: BMG03_17185.

UDP-Xyl/L-Ara biosynthesis, UDP-Glc => UDP-Xyl => UDP-L-Ala (module M00997, complete in this genome):
1) UDP-glucose <=> UDP-glucuronate. UDP-glucose + H2O + 2 NAD+ <=> UDP-glucuronate + 2 NADH + 2 H+ (R00286, EC 1.1.1.22). Catalysed by UDPglucose 6-dehydrogenase: BMG03_15390.
2) UDP-glucuronate <=> UDP-D-xylose. UDP-glucuronate <=> UDP-D-xylose + CO2 (R01384, EC 4.1.1.35). Catalysed by UDP-glucuronate decarboxylase: BMG03_07520.
3) UDP-D-xylose <=> UDP-L-arabinose. UDP-L-arabinose <=> UDP-D-xylose (R01473, EC 5.1.3.5). Catalysed by UDP-arabinose 4-epimerase: BMG03_08115.

GDP-Man biosynthesis, Fru-6P => GDP-Man (module M01000, complete in this genome):
1) D-Fructose 6-phosphate <=> D-Mannose 6-phosphate. D-Mannose 6-phosphate <=> D-Fructose 6-phosphate (R00772, EC 5.3.1.8). Catalysed by mannose-1-phosphate guanylyltransferase / mannose-6-phosphate isomerase: BMG03_04700, BMG03_10315, BMG03_12910.
2) D-Mannose 6-phosphate <=> D-Mannose 1-phosphate (R01818, EC 5.4.2.8). Catalysed by phosphomannomutase: BMG03_18050.
3) D-Mannose 1-phosphate <=> GDP-mannose. GTP + D-Mannose 1-phosphate <=> Diphosphate + GDP-mannose (R00885, EC 2.7.7.13). Catalysed by mannose-1-phosphate guanylyltransferase / mannose-6-phosphate isomerase: BMG03_04700, BMG03_10315, BMG03_12910.

Cysteine biosynthesis, serine => cysteine (module M00021, complete in this genome):
1) L-Serine <=> O-Acetyl-L-serine. L-Serine + Acetyl-CoA <=> O-Acetyl-L-serine + CoA (R00586, EC 2.3.1.30). Catalysed by serine O-acetyltransferase: BMG03_05255, BMG03_12080.
2) O-Acetyl-L-serine + Hydrogen sulfide <=> L-Cysteine. O-Acetyl-L-serine + Hydrogen sulfide <=> L-Cysteine + Acetate (R00897, EC 2.5.1.47). Catalysed by cysteine synthase: BMG03_10240, BMG03_16240.

C10-C20 isoprenoid biosynthesis, bacteria (module M00364, complete in this genome):
1) Dimethylallyl diphosphate + Isopentenyl diphosphate <=> Geranyl diphosphate. Dimethylallyl diphosphate + Isopentenyl diphosphate <=> Diphosphate + Geranyl diphosphate (R01658, EC 2.5.1.1). Catalysed by farnesyl diphosphate synthase: BMG03_00805.
2) Geranyl diphosphate + Isopentenyl diphosphate <=> trans,trans-Farnesyl diphosphate. Geranyl diphosphate + Isopentenyl diphosphate <=> Diphosphate + trans,trans-Farnesyl diphosphate (R02003, EC 2.5.1.10). Catalysed by farnesyl diphosphate synthase: BMG03_00805.
3) trans,trans-Farnesyl diphosphate + Isopentenyl diphosphate <=> Geranylgeranyl diphosphate. Reaction R02061. No gene is listed for this step.

Glutathione biosynthesis, glutamate => glutathione (module M00118, complete in this genome):
1) L-Glutamate <=> gamma-L-Glutamyl-L-cysteine. ATP + L-Glutamate + L-Cysteine <=> ADP + Orthophosphate + gamma-L-Glutamyl-L-cysteine (R00894, EC 6.3.2.2). Catalysed by glutamate---cysteine ligase: BMG03_17425.
2) gamma-L-Glutamyl-L-cysteine <=> Glutathione. ATP + gamma-L-Glutamyl-L-cysteine + Glycine <=> ADP + Orthophosphate + Glutathione (R00497, EC 6.3.2.3). Catalysed by glutathione synthase: BMG03_16415.

CAM (Crassulacean acid metabolism), light (module M00169, complete in this genome):
1) (S)-Malate <=> Pyruvate + CO2. (S)-Malate + NADP+ <=> Pyruvate + CO2 + NADPH + H+ (R00216, EC 1.1.1.40). Catalysed by malate dehydrogenase (oxaloacetate-decarboxylating)(NADP+): BMG03_02020, BMG03_17340.
2) Pyruvate <=> Phosphoenolpyruvate. ATP + Pyruvate + Orthophosphate <=> AMP + Phosphoenolpyruvate + Diphosphate (R00206, EC 2.7.9.1). Catalysed by pyruvate, orthophosphate dikinase: BMG03_15085.

Proline degradation, proline => glutamate (module M00970, complete in this genome):
1) L-Proline <=> (S)-1-Pyrroline-5-carboxylate. L-Proline + Quinone <=> (S)-1-Pyrroline-5-carboxylate + Hydroquinone (R01253, EC 1.5.5.2). Catalysed by RHH-type transcriptional regulator, proline utilization regulon repressor / proline dehydrogenase / delta 1-pyrroline-5-carboxylate dehydrogenase: BMG03_11880.
2) (S)-1-Pyrroline-5-carboxylate <=> L-Glutamate 5-semialdehyde. L-Glutamate 5-semialdehyde <=> (S)-1-Pyrroline-5-carboxylate + H2O (R03314). Non-enzymatic.
3) L-Glutamate 5-semialdehyde <=> L-Glutamate. L-Glutamate 5-semialdehyde + NADP+ + H2O <=> L-Glutamate + NADPH + H+ (R13148, EC 1.2.1.88). Catalysed by RHH-type transcriptional regulator, proline utilization regulon repressor / proline dehydrogenase / delta 1-pyrroline-5-carboxylate dehydrogenase: BMG03_11880.

beta-Oxidation (module M00087, partly present):
1) Palmitoyl-CoA <=> trans-Hexadec-2-enoyl-CoA. Reaction R01279. No gene is listed for this step.
2) trans-Hexadec-2-enoyl-CoA <=> (S)-3-Hydroxyhexadecanoyl-CoA. (S)-3-Hydroxyhexadecanoyl-CoA <=> trans-Hexadec-2-enoyl-CoA + H2O (R04738, EC 4.2.1.17). Catalysed by 3-hydroxyacyl-CoA dehydrogenase / enoyl-CoA hydratase / 3-hydroxybutyryl-CoA epimerase: BMG03_00650.
3) (S)-3-Hydroxyhexadecanoyl-CoA <=> 3-Oxopalmitoyl-CoA. (S)-3-Hydroxyhexadecanoyl-CoA + NAD+ <=> 3-Oxopalmitoyl-CoA + NADH + H+ (R04737, EC 1.1.1.35). Catalysed by 3-hydroxyacyl-CoA dehydrogenase / enoyl-CoA hydratase / 3-hydroxybutyryl-CoA epimerase: BMG03_00650; 3-hydroxyacyl-CoA dehydrogenase: BMG03_07785.
4) 3-Oxopalmitoyl-CoA <=> Tetradecanoyl-CoA + Acetyl-CoA. Tetradecanoyl-CoA + Acetyl-CoA <=> CoA + 3-Oxopalmitoyl-CoA (R03991, EC 2.3.1.16). Catalysed by acetyl-CoA acyltransferase: BMG03_16905.
5) Tetradecanoyl-CoA <=> trans-Tetradec-2-enoyl-CoA. Reaction R03990. No gene is listed for this step.
6) trans-Tetradec-2-enoyl-CoA <=> (S)-3-Hydroxytetradecanoyl-CoA. (S)-3-Hydroxytetradecanoyl-CoA <=> trans-Tetradec-2-enoyl-CoA + H2O (R04740, EC 4.2.1.17). Catalysed by 3-hydroxyacyl-CoA dehydrogenase / enoyl-CoA hydratase / 3-hydroxybutyryl-CoA epimerase: BMG03_00650.
7) (S)-3-Hydroxytetradecanoyl-CoA <=> 3-Oxotetradecanoyl-CoA. (S)-3-Hydroxytetradecanoyl-CoA + NAD+ <=> 3-Oxotetradecanoyl-CoA + NADH (R04739, EC 1.1.1.35). Catalysed by 3-hydroxyacyl-CoA dehydrogenase / enoyl-CoA hydratase / 3-hydroxybutyryl-CoA epimerase: BMG03_00650; 3-hydroxyacyl-CoA dehydrogenase: BMG03_07785.
8) 3-Oxotetradecanoyl-CoA <=> Lauroyl-CoA + Acetyl-CoA. Lauroyl-CoA + Acetyl-CoA <=> CoA + 3-Oxotetradecanoyl-CoA (R03858, EC 2.3.1.16). Catalysed by acetyl-CoA acyltransferase: BMG03_16905.
9) Lauroyl-CoA <=> 2-trans-Dodecenoyl-CoA. Reaction R03857. No gene is listed for this step.
10) 2-trans-Dodecenoyl-CoA <=> (S)-3-Hydroxydodecanoyl-CoA. (S)-3-Hydroxydodecanoyl-CoA <=> 2-trans-Dodecenoyl-CoA + H2O (R04170, EC 4.2.1.17). Catalysed by 3-hydroxyacyl-CoA dehydrogenase / enoyl-CoA hydratase / 3-hydroxybutyryl-CoA epimerase: BMG03_00650.
11) (S)-3-Hydroxydodecanoyl-CoA <=> 3-Oxododecanoyl-CoA. (S)-3-Hydroxydodecanoyl-CoA + NAD+ <=> 3-Oxododecanoyl-CoA + NADH + H+ (R04741, EC 1.1.1.35). Catalysed by 3-hydroxyacyl-CoA dehydrogenase / enoyl-CoA hydratase / 3-hydroxybutyryl-CoA epimerase: BMG03_00650; 3-hydroxyacyl-CoA dehydrogenase: BMG03_07785.
12) 3-Oxododecanoyl-CoA <=> Decanoyl-CoA + Acetyl-CoA. Decanoyl-CoA + Acetyl-CoA <=> CoA + 3-Oxododecanoyl-CoA (R04742, EC 2.3.1.16). Catalysed by acetyl-CoA acyltransferase: BMG03_16905.
13) Decanoyl-CoA <=> trans-Dec-2-enoyl-CoA. Reaction R04754. No gene is listed for this step.
14) trans-Dec-2-enoyl-CoA <=> (S)-Hydroxydecanoyl-CoA. (S)-Hydroxydecanoyl-CoA <=> trans-Dec-2-enoyl-CoA + H2O (R04744, EC 4.2.1.17). Catalysed by 3-hydroxyacyl-CoA dehydrogenase / enoyl-CoA hydratase / 3-hydroxybutyryl-CoA epimerase: BMG03_00650.
15) (S)-Hydroxydecanoyl-CoA <=> 3-Oxodecanoyl-CoA. (S)-Hydroxydecanoyl-CoA + NAD+ <=> 3-Oxodecanoyl-CoA + NADH + H+ (R04743, EC 1.1.1.35). Catalysed by 3-hydroxyacyl-CoA dehydrogenase: BMG03_07785.
16) 3-Oxodecanoyl-CoA <=> Octanoyl-CoA + Acetyl-CoA. Octanoyl-CoA + Acetyl-CoA <=> CoA + 3-Oxodecanoyl-CoA (R03778, EC 2.3.1.16). Catalysed by acetyl-CoA acyltransferase: BMG03_16905.
17) Octanoyl-CoA <=> trans-Oct-2-enoyl-CoA. Reaction R03777. No gene is listed for this step.
18) trans-Oct-2-enoyl-CoA <=> (S)-3-Hydroxyoctanoyl-CoA. (S)-3-Hydroxyoctanoyl-CoA <=> trans-Oct-2-enoyl-CoA + H2O (R04746, EC 4.2.1.17). Catalysed by 3-hydroxyacyl-CoA dehydrogenase / enoyl-CoA hydratase / 3-hydroxybutyryl-CoA epimerase: BMG03_00650.
19) (S)-3-Hydroxyoctanoyl-CoA <=> 3-Oxooctanoyl-CoA. (S)-3-Hydroxyoctanoyl-CoA + NAD+ <=> 3-Oxooctanoyl-CoA + NADH + H+ (R04745, EC 1.1.1.35). Catalysed by 3-hydroxyacyl-CoA dehydrogenase / enoyl-CoA hydratase / 3-hydroxybutyryl-CoA epimerase: BMG03_00650; 3-hydroxyacyl-CoA dehydrogenase: BMG03_07785.
20) 3-Oxooctanoyl-CoA <=> Hexanoyl-CoA + Acetyl-CoA. Hexanoyl-CoA + Acetyl-CoA <=> CoA + 3-Oxooctanoyl-CoA (R04747, EC 2.3.1.16). Catalysed by acetyl-CoA acyltransferase: BMG03_16905.
21) Hexanoyl-CoA <=> trans-Hex-2-enoyl-CoA. Reaction R04751. No gene is listed for this step.
22) trans-Hex-2-enoyl-CoA <=> (S)-Hydroxyhexanoyl-CoA. (S)-Hydroxyhexanoyl-CoA <=> trans-Hex-2-enoyl-CoA + H2O (R04749, EC 4.2.1.17). Catalysed by 3-hydroxyacyl-CoA dehydrogenase / enoyl-CoA hydratase / 3-hydroxybutyryl-CoA epimerase: BMG03_00650.
23) (S)-Hydroxyhexanoyl-CoA <=> 3-Oxohexanoyl-CoA. (S)-Hydroxyhexanoyl-CoA + NAD+ <=> 3-Oxohexanoyl-CoA + NADH + H+ (R04748, EC 1.1.1.35). Catalysed by 3-hydroxyacyl-CoA dehydrogenase / enoyl-CoA hydratase / 3-hydroxybutyryl-CoA epimerase: BMG03_00650; 3-hydroxyacyl-CoA dehydrogenase: BMG03_07785.
24) 3-Oxohexanoyl-CoA <=> Butanoyl-CoA + Acetyl-CoA. Acetyl-CoA + Butanoyl-CoA <=> CoA + 3-Oxohexanoyl-CoA (R01177, EC 2.3.1.16, 2.3.1.9). Catalysed by acetyl-CoA C-acetyltransferase: BMG03_00645, BMG03_00750, BMG03_09210, BMG03_16905, BMG03_17205, BMG03_18515.
25) Butanoyl-CoA <=> Crotonoyl-CoA. Reaction R01175. No gene is listed for this step.
26) Crotonoyl-CoA <=> (S)-3-Hydroxybutanoyl-CoA. (S)-3-Hydroxybutanoyl-CoA <=> Crotonoyl-CoA + H2O (R03026, EC 4.2.1.150, 4.2.1.17). Catalysed by short-chain-enoyl-CoA hydratase: BMG03_15680, BMG03_18890; 3-hydroxyacyl-CoA dehydrogenase / enoyl-CoA hydratase / 3-hydroxybutyryl-CoA epimerase: BMG03_00650.
27) (S)-3-Hydroxybutanoyl-CoA <=> Acetoacetyl-CoA. (S)-3-Hydroxybutanoyl-CoA + NAD+ <=> Acetoacetyl-CoA + NADH + H+ (R01975, EC 1.1.1.35). Catalysed by 3-hydroxyacyl-CoA dehydrogenase / enoyl-CoA hydratase / 3-hydroxybutyryl-CoA epimerase: BMG03_00650; 3-hydroxyacyl-CoA dehydrogenase: BMG03_07785.
28) Acetoacetyl-CoA <=> Acetyl-CoA. 2 Acetyl-CoA <=> CoA + Acetoacetyl-CoA (R00238, EC 2.3.1.16, 2.3.1.9). Catalysed by acetyl-CoA C-acetyltransferase: BMG03_00645, BMG03_00750, BMG03_09210, BMG03_16905, BMG03_17205, BMG03_18515.

Ethylmalonyl pathway (module M00373, partly present):
1) Acetyl-CoA <=> Acetoacetyl-CoA. Reaction R00238 (BMG03_00645, BMG03_00750, BMG03_09210, BMG03_16905, BMG03_17205, BMG03_18515), as in step 28 of module M00087.
2) Acetoacetyl-CoA <=> (R)-3-Hydroxybutanoyl-CoA. (R)-3-Hydroxybutanoyl-CoA + NADP+ <=> Acetoacetyl-CoA + NADPH + H+ (R01977, EC 1.1.1.36). Catalysed by acetoacetyl-CoA reductase: BMG03_17210.
3) (R)-3-Hydroxybutanoyl-CoA <=> Crotonoyl-CoA. (R)-3-Hydroxybutanoyl-CoA <=> Crotonoyl-CoA + H2O (R03027, EC 4.2.1.55). Catalysed by 3-hydroxybutyryl-CoA dehydratase: BMG03_08540.
4) Crotonoyl-CoA <=> (2S)-Ethylmalonyl-CoA. (2S)-Ethylmalonyl-CoA + NADP+ <=> Crotonoyl-CoA + CO2 + NADPH + H+ (R09291, EC 1.3.1.85). Catalysed by crotonyl-CoA carboxylase/reductase: BMG03_18280.
5) (2S)-Ethylmalonyl-CoA <=> (2R)-Ethylmalonyl-CoA (R09979, EC 5.1.99.1). Catalysed by methylmalonyl-CoA/ethylmalonyl-CoA epimerase: BMG03_16295.
6) (2R)-Ethylmalonyl-CoA <=> (2S)-Methylsuccinyl-CoA (R09292, EC 5.4.99.63). Catalysed by ethylmalonyl-CoA mutase: BMG03_18270.
7) (2S)-Methylsuccinyl-CoA <=> 2-Methylfumaryl-CoA. Reaction R09293. No gene is listed for this step.
8) 2-Methylfumaryl-CoA <=> L-erythro-3-Methylmalyl-CoA. L-erythro-3-Methylmalyl-CoA <=> 2-Methylfumaryl-CoA + H2O (R05076, EC 4.2.1.148). Catalysed by 2-methylfumaryl-CoA hydratase: BMG03_06685.
9) L-erythro-3-Methylmalyl-CoA <=> Propanoyl-CoA + Glyoxylate. Propanoyl-CoA + Glyoxylate <=> L-erythro-3-Methylmalyl-CoA (R00934, EC 4.1.3.24). Catalysed by malyl-CoA/(S)-citramalyl-CoA lyase: BMG03_17130.
10) Glyoxylate <=> L-Malyl-CoA. L-Malyl-CoA <=> Acetyl-CoA + Glyoxylate (R00473, EC 4.1.3.24). Catalysed by malyl-CoA/(S)-citramalyl-CoA lyase: BMG03_17130.
11) L-Malyl-CoA <=> (S)-Malate. L-Malyl-CoA + H2O <=> (S)-Malate + CoA (R10612, EC 3.1.2.30). Catalysed by (3S)-malyl-CoA thioesterase: BMG03_06670.
12) From the product of step 9: Propanoyl-CoA <=> (S)-Methylmalonyl-CoA. Reaction R01859 (BMG03_13590, BMG03_13610), as in step 1 of module M00741.
13) (S)-Methylmalonyl-CoA <=> (R)-Methylmalonyl-CoA. Reaction R02765 (BMG03_16295), as in step 2 of module M00741.
14) (R)-Methylmalonyl-CoA <=> Succinyl-CoA. Reaction R00833 (BMG03_13580), as in step 3 of module M00741.

3-Hydroxypropionate bi-cycle (module M00376, partly present):
1) Acetyl-CoA <=> Malonyl-CoA. Reaction R00742 (BMG03_07650, BMG03_12640, BMG03_17140, BMG03_01270, BMG03_07655, BMG03_12645), as in step 1 of module M00082.
2) Malonyl-CoA <=> 3-Oxopropanoate. Reaction R00740. No gene is listed for this step.
3) 3-Oxopropanoate <=> 3-Hydroxypropanoate. Reaction R09289. No gene is listed for this step.
4) 3-Hydroxypropanoate <=> 3-Hydroxypropionyl-CoA. Reaction R09286. No gene is listed for this step.
5) 3-Hydroxypropionyl-CoA <=> Propenoyl-CoA. 3-Hydroxypropionyl-CoA <=> Propenoyl-CoA + H2O (R03045, EC 4.2.1.17). Catalysed by 3-hydroxyacyl-CoA dehydrogenase / enoyl-CoA hydratase / 3-hydroxybutyryl-CoA epimerase: BMG03_00650.
6) Propenoyl-CoA <=> Propanoyl-CoA. Propanoyl-CoA + NADP+ <=> Propenoyl-CoA + NADPH + H+ (R00919, EC 1.3.1.-). Catalysed by acrylyl-CoA reductase (NADPH): BMG03_16160.
7) Propanoyl-CoA <=> (S)-Methylmalonyl-CoA. Reaction R01859 (BMG03_13590, BMG03_13610), as in step 1 of module M00741.
8) (S)-Methylmalonyl-CoA <=> (R)-Methylmalonyl-CoA. Reaction R02765 (BMG03_16295), as in step 2 of module M00741.
9) (R)-Methylmalonyl-CoA <=> Succinyl-CoA. Reaction R00833 (BMG03_13580), as in step 3 of module M00741.
10) Succinyl-CoA <=> Succinate. Reaction R00406. No gene is listed for this step.
11) Succinate <=> Fumarate. Reaction R02164 (BMG03_06700, BMG03_06710, BMG03_06690, BMG03_06695), as in step 8 of module M00009.
12) Fumarate <=> (S)-Malate. Reaction R01082 (BMG03_10255), as in step 9 of module M00009.
13) (S)-Malate <=> L-Malyl-CoA. Reaction R00406. No gene is listed for this step.
14) L-Malyl-CoA <=> Acetyl-CoA + Glyoxylate. Reaction R00473 (BMG03_17130), as in step 10 of module M00373.
15) From the product of step 6: Propanoyl-CoA <=> L-erythro-3-Methylmalyl-CoA. Reaction R00934 (BMG03_17130), as in step 9 of module M00373.
16) L-erythro-3-Methylmalyl-CoA <=> 2-Methylfumaryl-CoA. Reaction R05076 (BMG03_06685), as in step 8 of module M00373.
17) 2-Methylfumaryl-CoA <=> 3-Methylfumaryl-CoA. Reaction R09283. No gene is listed for this step.
18) 3-Methylfumaryl-CoA <=> (3S)-Citramalyl-CoA. Reaction R09282. No gene is listed for this step.
19) (3S)-Citramalyl-CoA <=> Acetyl-CoA + Pyruvate (R00237, EC 4.1.3.25). Catalysed by malyl-CoA/(S)-citramalyl-CoA lyase: BMG03_17130.

Heme biosynthesis, plants and bacteria, glutamate => heme (module M00121, partly present):
1) L-Glutamate <=> L-Glutamyl-tRNA(Glu). tRNA(Glu) + L-Glutamate + ATP <=> L-Glutamyl-tRNA(Glu) + Diphosphate + AMP (R05578, EC 6.1.1.17). Catalysed by glutamyl-tRNA synthetase: BMG03_06940, BMG03_14355.
2) L-Glutamyl-tRNA(Glu) <=> (S)-4-Amino-5-oxopentanoate. Reaction R04109. No gene is listed for this step.
3) (S)-4-Amino-5-oxopentanoate <=> 5-Aminolevulinate. Reaction R02272. No gene is listed for this step.
4) 5-Aminolevulinate <=> Porphobilinogen. 2 5-Aminolevulinate <=> Porphobilinogen + 2 H2O (R00036, EC 4.2.1.24). Catalysed by porphobilinogen synthase: BMG03_10720.
5) Porphobilinogen <=> Hydroxymethylbilane. 4 Porphobilinogen + H2O <=> Hydroxymethylbilane + 4 Ammonia (R00084, EC 2.5.1.61). Catalysed by hydroxymethylbilane synthase: BMG03_16050.
6) Hydroxymethylbilane <=> Uroporphyrinogen III. Hydroxymethylbilane <=> Uroporphyrinogen III + H2O (R03165, EC 4.2.1.75). Catalysed by uroporphyrinogen-III synthase: BMG03_02080.
7) Uroporphyrinogen III <=> Coproporphyrinogen III. Uroporphyrinogen III <=> Coproporphyrinogen III + 4 CO2 (R03197, EC 4.1.1.37). Catalysed by uroporphyrinogen decarboxylase: BMG03_16045.
8) Coproporphyrinogen III <=> Protoporphyrinogen IX. Coproporphyrinogen III + Oxygen <=> Protoporphyrinogen IX + 2 CO2 + 2 H2O (R03220, EC 1.3.3.3). Catalysed by coproporphyrinogen III oxidase: BMG03_16040. Alternatively: Coproporphyrinogen III + 2 S-Adenosyl-L-methionine <=> Protoporphyrinogen IX + 2 CO2 + 2 L-Methionine + 2 5'-Deoxyadenosine (R06895, EC 1.3.98.3). Catalysed by oxygen-independent coproporphyrinogen III oxidase: BMG03_16145, BMG03_19025, BMG03_19785.
9) Protoporphyrinogen IX <=> Protoporphyrin. Protoporphyrinogen IX + 3 Quinone <=> Protoporphyrin + 3 Hydroquinone (R09489, EC 1.3.5.3). Catalysed by menaquinone-dependent protoporphyrinogen oxidase: BMG03_17895. Alternatively: Protoporphyrinogen IX + 3 Acceptor <=> Protoporphyrin + 3 Reduced acceptor (R12605, EC 1.3.99.-). Catalysed by protoporphyrinogen IX oxidase: BMG03_01950.
10) Protoporphyrin <=> Heme. Protoporphyrin + Fe2+ <=> Heme + 2 H+ (R00310, EC 4.98.1.1). Catalysed by protoporphyrin/coproporphyrin ferrochelatase: BMG03_01490.

Reductive citrate cycle (Arnon-Buchanan cycle) (module M00173, partly present):
1) Acetyl-CoA <=> Pyruvate. Reaction R01196 or R10866. No gene is listed for this step.
2) Pyruvate <=> Phosphoenolpyruvate. ATP + Pyruvate + H2O <=> AMP + Phosphoenolpyruvate + Orthophosphate (R00199, EC 2.7.9.2). Catalysed by pyruvate, water dikinase: BMG03_09475. Alternatively: Reaction R00206 (BMG03_15085), as in step 2 of module M00169.
3) Phosphoenolpyruvate <=> Oxaloacetate. Reaction R00345. No gene is listed for this step.
- Alternative to steps 2-3: Pyruvate <=> Oxaloacetate. ATP + Pyruvate + HCO3- <=> ADP + Orthophosphate + Oxaloacetate (R00344, EC 6.4.1.1). Catalysed by pyruvate carboxylase: BMG03_15115.
4) Oxaloacetate <=> (S)-Malate. Reaction R00342 (BMG03_03940, BMG03_06655), as in step 10 of module M00009.
5) (S)-Malate <=> Fumarate. Reaction R01082 (BMG03_10255), as in step 9 of module M00009.
6) Fumarate <=> Succinate. Reaction R02164 (BMG03_06700, BMG03_06710, BMG03_06690, BMG03_06695), as in step 8 of module M00009.
7) Succinate <=> Succinyl-CoA. Reaction R00405 (BMG03_06635, BMG03_06640), as in step 7 of module M00009.
8) Succinyl-CoA <=> 2-Oxoglutarate. Reaction R01197. No gene is listed for this step.
9) 2-Oxoglutarate <=> Isocitrate. Reaction R00267 (BMG03_11160, BMG03_11165), as in step 3 of module M00009.
10) Isocitrate <=> cis-Aconitate. Reaction R01900 (BMG03_12295), as in step 2 of module M00009.
11) cis-Aconitate <=> Citrate. Reaction R01325 (BMG03_12295), as in step 2 of module M00009.
12) Citrate <=> (3S)-Citryl-CoA. Reaction R01322. No gene is listed for this step.
13) (3S)-Citryl-CoA <=> Oxaloacetate + Acetyl-CoA. Reaction R00354. No gene is listed for this step.

Tetrahydrofolate biosynthesis, GTP => THF (module M00126, partly present):
1) GTP <=> Formamidopyrimidine nucleoside triphosphate. Reaction R00428 (BMG03_07975), as in step 1 of module M00988.
2) Formamidopyrimidine nucleoside triphosphate <=> 2,5-Diaminopyrimidine nucleoside triphosphate. Reaction R05046 (BMG03_07975), as in step 2 of module M00988.
